426430.24 (emmamglass/PATHGENN): D-Glutamine and D-glutamate metabolism
Organism: Staphylococcus aureus subsp. aureus str. Newman
3 reactions and 4 genes.
The model file names no subsystems; reactions are grouped by the subsystem or pathway that their identifiers have in BiGG, VMH, KEGG or MetaCyc, so a group may be only a fragment of its pathway.
The model names genes by KEGG entries, such as sac:SACOL1790. These are probably homologs, not this organism's own genes.

1. UDP-N-acetylmuramate:L-alanine ligase (ADP-forming), EC 6.3.2.8
   UDP-MurNAc + ATP + L-Alanine => UDP-N-acetylmuramoyl-L-alanine + ADP + Phosphate + H+  (cytosol)
   Genes: sac:SACOL1790 or metz:METMT2_0819

2. UDP-N-acetylmuramoyl-L-alanine:D-glutamate ligase(ADP-forming), EC 6.3.2.9
   UDP-N-acetylmuramoyl-L-alanine + ATP + D-Glutamate => UDP-N-acetylmuramoyl-L-alanyl-D-glutamate + ADP + Phosphate + H+  (cytosol)
   Genes: sau:SA1026

3. Glutamate Racemase, EC 5.1.1.3
   L-Glutamate <=> D-Glutamate  (cytosol)
   Genes: sau:SA0997

Genes: sac:SACOL1790, metz:METMT2_0819, sau:SA0997, sau:SA1026